# Cardiolipin Biosynthesis CL(8:0/13:0/17:0/22:0) (SMP0305516)

Organism: Mus musculus
Category: Metabolite Pathway / Metabolic

## Description
Cardiolipin (CL) is an important component of the inner mitochondrial membrane where it constitutes about 20% of the total lipid composition. It is essential for the optimal function of numerous enzymes that are involved in mitochondrial energy metabolism (Wikipedia). Cardiolipin biosynthesis occurs mainly in the mitochondria, but there also exists an alternative synthesis route for CDP-diacylglycerol that takes place in the endoplasmic reticulum. This second route may supplement this pathway. All membrane-localized enzymes are coloured dark green in the image. First, dihydroxyacetone phosphate (or glycerone phosphate) from glycolysis is used by the cytosolic enzyme glycerol-3-phosphate dehydrogenase [NAD(+)] to synthesize sn-glycerol 3-phosphate. Second, the mitochondrial outer membrane enzyme glycerol-3-phosphate acyltransferase esterifies an acyl-group to the sn-1 position of sn-glycerol 3-phosphate to form 1-acyl-sn-glycerol 3-phosphate (lysophosphatidic acid or LPA). Third, the enzyme 1-acyl-sn-glycerol-3-phosphate acyltransferase converts LPA into phosphatidic acid (PA or 1,2-diacyl-sn-glycerol 3-phosphate) by esterifying an acyl-group to the sn-2 position of the glycerol backbone. PA is then transferred to the inner mitochondrial membrane to continue cardiolipin synthesis. Fourth, magnesium-dependent phosphatidate cytidylyltransferase catalyzes the conversion of PA into CDP-diacylglycerol. Fifth, CDP-diacylglycerol--glycerol-3-phosphate 3-phosphatidyltransferase synthesizes phosphatidylglycerophosphate (PGP). Sixth, phosphatidylglycerophosphatase and protein-tyrosine phosphatase dephosphorylates PGP to form phosphatidylglycerol (PG). Last, cardiolipin synthase catalyzes the synthesis of cardiolipin by transferring a phosphatidyl group from a second CDP-diacylglycerol to PG. It requires a divalent metal cation cofactor.

## Reactions among these elements
1. Dihydroxyacetone phosphate + NADH => Glycerol 3-phosphate + NAD; catalyst: Glycerol-3-phosphate dehydrogenase [NAD(+)], cytoplasmic (Gpd1)
2. Octanoyl-CoA + Glycerol 3-phosphate => Coenzyme A + LysoPA(8:0/0:0); catalyst: Glycerol-3-phosphate acyltransferase (Gpam)
3. LysoPA(8:0/0:0) + Tridecanoyl-CoA => Coenzyme A + PA(8:0/13:0); catalyst: 1-Acyl-sn-glycerol-3-phosphate acyltransferase epsilon

## Proteins
Glycerol-3-phosphate dehydrogenase [NAD(+)], cytoplasmic (Gpd1, P13707); Glycerol-3-phosphate dehydrogenase [NAD(+)], cytoplasmic (Gpd1, Q5DTS5); 1-Acyl-sn-glycerol-3-phosphate acyltransferase epsilon (Agpat5, Q9D1E8); 1-acyl-sn-glycerol-3-phosphate acyltransferase epsilon (Agpat5, Q8CGN6); Phosphatidate cytidylyltransferase 2 (Cds2, Q99L43); Phosphatidate cytidylyltransferase 2 (Cds2, Q6NSU1); CDP-diacylglycerol--glycerol-3-phosphate 3-phosphatidyltransferase, mitochondrial (Pgs1, Q8BHF7); CDP-diacylglycerol--glycerol-3-phosphate 3-phosphatidyltransferase, mitochondrial (Pgs1, Q8R4R7); Phosphatidylglycerophosphatase and protein-tyrosine phosphatase 1 (Ptpmt1, Q66GT5); Phosphatidylglycerophosphatase and protein-tyrosine phosphatase 1 (Ptpmt1, Q9D622); Glycerol-3-phosphate acyltransferase

## Genes in the diagram
Gpam

## Metabolites
Coenzyme A; Cytidine monophosphate; Cytidine triphosphate; Dihydroxyacetone phosphate; Glycerol 3-phosphate; Hydrogen Ion; LysoPA(8:0/0:0); NAD; NADH; Octanoyl-CoA; PA(8:0/13:0); PG(16:0/16:0); Phosphate; Pyrophosphate; Tridecanoyl-CoA; Water

## References
PMID 3027100, PMID 3755721, PMID 3015943, PMID 1721057, PMID 16682971, PMID 16141072